Boundary Conditions - Biomarkers in Homo sapiens
Subsystem of S1SBMLmodel (Benjamin-Reyes-S/Constraint_Based_Models_statistics-comparison), a genome-scale metabolic model of Homo sapiens. It holds 17 reactions and 19 genes.

- Fumarate [cytosol] → Fumarate [external]. FUMt MitoCore Fumarate transport, no gene assigned.
- Succinate [cytosol] → Succinate [external]. SUMt MitoCore Succinate transport, no gene assigned.
- L-Citrulline [cytosol] → L-Citrulline [external]. r0817 Citrulline transport, no gene assigned.
- Ammonia [cytosol] + H [external] ⇌ Ammonia [external] + H [cytosol]. NH4t3r ammonia transport via proton antiport, encoded by RHAG.
- H [external] + Acetate [external] ⇌ H [cytosol] + Acetate [cytosol]. ACt2r acetate reversible transport via proton symport, encoded by SLC16A8 or SLC16A6 or SLC16A7 or SLC16A3 or SLC16A1 or SLC16A4 or SLC16A5.
- Propanoate [cytosol] → Propanoate [external]. PPAt Propanoate transport, diffusion, no gene assigned.
- H [cytosol] + 2-Hydroxybutanoic acid [cytosol] → H [external] + 2-Hydroxybutanoic acid [external]. 2HBt2 2-hydroxybutyrate cotransport with proton, encoded by SLC16A7 or SLC16A3 or SLC16A1.
- Choline [cytosol] → Choline [external]. CHOLtu Choline uniport, encoded by SLC44A1 or SLC22A2 or SLC44A2 or SLC44A5 or SLC44A3 or SLC22A1 or SLC22A5 or SLC44A4.
- H [cytosol] + Citrate [cytosol] → H [external] + Citrate [external]. r1088 Citrate transport, no gene assigned.
- Isocitrate [cytosol] → Isocitrate [external]. ICITt MitoCore Isocitrate transport, no gene assigned.
- Urea [cytosol] → Urea [external]. UREAt Urea transport via facilitate diffusion, encoded by AQP9 or SLC14A2 or SLC14A1.
- Bilirubin [cytosol] → Bilirubin [external]. r1512 Bilirubin transport, no gene assigned.
- N-(L-Arginino)succinate [cytosol] → N-(L-Arginino)succinate [external]. ARGSUCt MitoCore Argininosuccinate transport, no gene assigned.
- (S)-Malate [cytosol] → (S)-Malate [external]. MAL Lte Malate transport, no gene assigned.
- Oxaloacetate [cytosol] → Oxaloacetate [external]. OAAt MitoCore Oxaloacetate transport, no gene assigned.
- 2-Oxoglutarate [cytosol] → 2-Oxoglutarate [external]. AKGt MitoCore 2-Oxoglutarate transport, no gene assigned.
- 3-Mercaptolactate [cytosol] → 3-Mercaptolactate [external]. MERCPLACt MitoCore 3-Mercaptolactate transport, no gene assigned.

Genes: RHAG, SLC16A8, SLC16A6, SLC16A7, SLC16A3, SLC16A1, SLC16A4, SLC16A5, SLC44A1, SLC22A2, SLC44A2, SLC44A5, SLC44A3, SLC22A1, SLC22A5, SLC44A4, AQP9, SLC14A2, SLC14A1